One subsystem of AGORA2 Streptococcus agalactiae LMG 15089, a genome-scale metabolic model of Streptococcus agalactiae LMG 15089, version 2.01: 459 reactions and 119 genes (part 3 of 3).

- Ammonium [extracellular space] <-> Ammonium [cytosol]. Transport of Ammonium ion (EC 3.2.1.18), no gene assigned.
- H+ [extracellular space] + Nisoldipine (M5) Glucuronide [extracellular space] -> H+ [cytosol] + Nisoldipine (M5) Glucuronide [cytosol]. Glucuronate transport in via proton symport Nisoldipine (M5) Glucuronide, no gene assigned.
- Nisoldipine (M5) [cytosol] -> Nisoldipine (M5) [extracellular space]. beta-glucuronidase reaction product export Nisoldipine (M5), no gene assigned.
- H+ [extracellular space] + Norverapamil Glucuronide [extracellular space] -> H+ [cytosol] + Norverapamil Glucuronide [cytosol]. Glucuronate transport in via proton symport Norverapamil Glucuronide, no gene assigned.
- Norverapamil [cytosol] -> Norverapamil [extracellular space]. beta-glucuronidase reaction product export Norverapamil, no gene assigned.
- N-Hydroxylated Phenacetin Glucuronide [extracellular space] + H+ [extracellular space] -> N-Hydroxylated Phenacetin Glucuronide [cytosol] + H+ [cytosol]. Glucuronate transport in via proton symport N-Hydroxylated Phenacetin Glucuronide, no gene assigned.
- N-Hydroxylated Phenacetin [cytosol] -> N-Hydroxylated Phenacetin [extracellular space]. beta-glucuronidase reaction product export N-Hydroxylated Phenacetin, no gene assigned.
- O2 [extracellular space] -> O2 [cytosol]. O2 transport in via diffusion, no gene assigned.
- H+ [extracellular space] + O-Desmethylepigalantamine Glucuronide [extracellular space] -> H+ [cytosol] + O-Desmethylepigalantamine Glucuronide [cytosol]. Glucuronate transport in via proton symport O-Desmethylepigalantamine Glucuronide, no gene assigned.
- O-Desmethylepigalantamine [cytosol] -> O-Desmethylepigalantamine [extracellular space]. beta-glucuronidase reaction product export O-Desmethylepigalantamine, no gene assigned.
- H+ [extracellular space] + O-Desmethylgalantamine Glucuronide [extracellular space] -> H+ [cytosol] + O-Desmethylgalantamine Glucuronide [cytosol]. Glucuronate transport in via proton symport O-Desmethylgalantamine Glucuronide, no gene assigned.
- O-Desmethylgalantamine [cytosol] -> O-Desmethylgalantamine [extracellular space]. beta-glucuronidase reaction product export O-Desmethylgalantamine, no gene assigned.
- H+ [extracellular space] + Etravarine Monohydroxylated Glucuronide (M7) [extracellular space] -> H+ [cytosol] + Etravarine Monohydroxylated Glucuronide (M7) [cytosol]. Glucuronate transport in via proton symport Etravarine Monohydroxylated Glucuronide (M7), no gene assigned.
- Etravarine Monohydroxylated (M1, M2, M3) [cytosol] -> Etravarine Monohydroxylated (M1, M2, M3) [extracellular space]. beta-glucuronidase reaction product export Etravarine Monohydroxylated (M1  M2  M3), no gene assigned.
- H+ [extracellular space] + Phenobarbital O-Glucuronide [extracellular space] -> H+ [cytosol] + Phenobarbital O-Glucuronide [cytosol]. Glucuronate transport in via proton symport Phenobarbital O-Glucuronide, no gene assigned.
- P-Hydroxyphenobarbital [cytosol] -> P-Hydroxyphenobarbital [extracellular space]. beta-glucuronidase reaction product export P-Hydroxyphenobarbital, no gene assigned.
- ATP [cytosol] + H2O [cytosol] + Lead [cytosol] -> ADP [cytosol] + H+ [cytosol] + Lead [extracellular space] + phosphate [cytosol]. Lead (Pb+2) ABC transporter, encoded by SAG0085_RS121005 or SAG0085_RS121030 or SAG0085_RS120995.
- H+ [extracellular space] + L-phenylalanine [extracellular space] <-> H+ [cytosol] + L-phenylalanine [cytosol]. L-phenylalanine reversible transport via proton symport, no gene assigned.
- H+ [extracellular space] + 3-(3-Hydroxyphenyl)Propionate Glucuronide [extracellular space] -> H+ [cytosol] + 3-(3-Hydroxyphenyl)Propionate Glucuronide [cytosol]. Glucuronate transport in via proton symport 3-(3-Hydroxyphenyl)Propionate Glucuronide, no gene assigned.
- p-hydroxyphenylpropionic acid [cytosol] -> p-hydroxyphenylpropionic acid [extracellular space]. beta-glucuronidase reaction product export 3-(3-hydroxyphenyl)propionate, no gene assigned.
- H+ [extracellular space] + Phenacetin Glucuronide [extracellular space] -> H+ [cytosol] + Phenacetin Glucuronide [cytosol]. Glucuronate transport in via proton symport Phenacetin Glucuronide, no gene assigned.
- ATP [cytosol] + H2O [cytosol] + phosphate [extracellular space] -> ADP [cytosol] + H+ [cytosol] + 2 phosphate [cytosol]. phosphate transport via ABC system (EC 3.6.3.27), encoded by (SAG0085_RS117515 or SAG0085_RS114710) and (SAG0085_RS117510 or SAG0085_RS114705) and (SAG0085_RS114700 or SAG0085_RS117505) and (SAG0085_RS117500 or SAG0085_RS117495 or SAG0085_RS114695).
- ATP [cytosol] + H2O [cytosol] + (R)-Pantothenate [extracellular space] -> ADP [cytosol] + H+ [cytosol] + phosphate [cytosol] + (R)-Pantothenate [cytosol]. Pantothenate transport via ECF transporter, no gene assigned.
- H+ [extracellular space] + Probenecid Acyl Beta-D-Glucuronide [extracellular space] -> H+ [cytosol] + Probenecid Acyl Beta-D-Glucuronide [cytosol]. Glucuronate transport in via proton symport Probenecid Acyl Beta-D-Glucuronide, no gene assigned.
- Probenecid [cytosol] -> Probenecid [extracellular space]. beta-glucuronidase reaction product export Probenecid, no gene assigned.
- H+ [extracellular space] + Prontosil Glucuronide [extracellular space] -> H+ [cytosol] + Prontosil Glucuronide [cytosol]. Glucuronate transport in via proton symport Prontosil Glucuronide, no gene assigned.
- Prontosil [cytosol] -> Prontosil [extracellular space]. beta-glucuronidase reaction product export Prontosil, no gene assigned.
- H+ [extracellular space] + Propranolol Glucuronide [extracellular space] -> H+ [cytosol] + Propranolol Glucuronide [cytosol]. Glucuronate transport in via proton symport Propranolol Glucuronide, no gene assigned.
- Propranolol [cytosol] -> Propranolol [extracellular space]. beta-glucuronidase reaction product export Propranolol, no gene assigned.
- ATP [cytosol] + H2O [cytosol] + L-proline [extracellular space] -> ADP [cytosol] + H+ [cytosol] + phosphate [cytosol] + L-proline [cytosol]. L-proline transport via ABC system, encoded by SAG0085_RS118765 or SAG0085_RS0111405.
- H+ [extracellular space] + Paroxetine Mii Glucuronide [extracellular space] -> H+ [cytosol] + Paroxetine Mii Glucuronide [cytosol]. Glucuronate transport in via proton symport Paroxetine Mii Glucuronide, no gene assigned.
- Paroxetine Mii [cytosol] -> Paroxetine Mii [extracellular space]. beta-glucuronidase reaction product export Paroxetine Mii, no gene assigned.
- H+ [extracellular space] + Paroxetine Mi Glucuronide [extracellular space] -> H+ [cytosol] + Paroxetine Mi Glucuronide [cytosol]. Glucuronate transport in via proton symport Paroxetine Mi Glucuronide, no gene assigned.
- Paroxetine Mi [cytosol] -> Paroxetine Mi [extracellular space]. beta-glucuronidase reaction product export Paroxetine Mi, no gene assigned.
- ATP [cytosol] + H2O [cytosol] + Putrescine [extracellular space] -> ADP [cytosol] + H+ [cytosol] + phosphate [cytosol] + Putrescine [cytosol]. Putrescine-ABC transport (EC 3.6.3.31), encoded by unknown genes and SAG0085_RS118060 and SAG0085_RS118070 and SAG0085_RS118075 and SAG0085_RS118065.
- H+ [extracellular space] + pitavastatin-glucuronide [extracellular space] -> H+ [cytosol] + pitavastatin-glucuronide [cytosol]. Glucuronate transport in via proton symport pitavastatin-glucuronide, no gene assigned.
- pitavastatin [cytosol] -> pitavastatin [extracellular space]. beta-glucuronidase reaction product export pitavastatin, no gene assigned.
- H+ [extracellular space] + pravastatin glucuronide [extracellular space] -> H+ [cytosol] + pravastatin glucuronide [cytosol]. Glucuronate transport in via proton symport pravastatin glucuronide, no gene assigned.
- pravastatin [cytosol] -> pravastatin [extracellular space]. beta-glucuronidase reaction product export pravastatin, no gene assigned.
- H+ [extracellular space] + Lactam N-Glucuronide Of R406 [extracellular space] -> H+ [cytosol] + Lactam N-Glucuronide Of R406 [cytosol]. Glucuronate transport in via proton symport Lactam N-Glucuronide Of R406, no gene assigned.
- R406 [cytosol] -> R406 [extracellular space]. beta-glucuronidase reaction product export R406, no gene assigned.
- H+ [extracellular space] + Glucuronide R529 [extracellular space] -> H+ [cytosol] + Glucuronide R529 [cytosol]. Glucuronate transport in via proton symport Glucuronide R529, no gene assigned.
- R529 [cytosol] -> R529 [extracellular space]. beta-glucuronidase reaction product export R529, no gene assigned.
- Regorafenib [cytosol] -> Regorafenib [extracellular space]. beta-glucuronidase reaction product export regorafenib, no gene assigned.
- H+ [extracellular space] + Repaglinide Acyl-Beta-D-Glucuronide [extracellular space] -> H+ [cytosol] + Repaglinide Acyl-Beta-D-Glucuronide [cytosol]. Glucuronate transport in via proton symport Repaglinide Acyl-Beta-D-Glucuronide, no gene assigned.
- Repaglinide [cytosol] -> Repaglinide [extracellular space]. beta-glucuronidase reaction product export Repaglinide, no gene assigned.
- H+ [extracellular space] + Riboflavin [extracellular space] <-> H+ [cytosol] + Riboflavin [cytosol]. riboflavin transport in via proton symport reversible, encoded by SAG0085_RS120270.
- H+ [extracellular space] + SKF 104557 Carbamyl Glucuronide [extracellular space] -> H+ [cytosol] + SKF 104557 Carbamyl Glucuronide [cytosol]. Glucuronate transport in via proton symport SKF 104557 Carbamyl Glucuronide, no gene assigned.
- SKF 104557 (N-Despropyl Ropinirole) [cytosol] -> SKF 104557 (N-Despropyl Ropinirole) [extracellular space]. beta-glucuronidase reaction product export SKF 104557  (N-Despropyl Ropinirole), no gene assigned.
- H+ [extracellular space] + SKF 96990 Glucuronide [extracellular space] -> H+ [cytosol] + SKF 96990 Glucuronide [cytosol]. Glucuronate transport in via proton symport SKF 96990 Glucuronide, no gene assigned.
- SKF 96990 [cytosol] -> SKF 96990 [extracellular space]. beta-glucuronidase reaction product export SKF 96990, no gene assigned.
- H+ [extracellular space] + SKF 89124 Glucuronide [extracellular space] -> H+ [cytosol] + SKF 89124 Glucuronide [cytosol]. Glucuronate transport in via proton symport SKF 89124 Glucuronide, no gene assigned.
- Hydroxy Ropinirole [cytosol] -> Hydroxy Ropinirole [extracellular space]. beta-glucuronidase reaction product export Hydroxy Ropinirole, no gene assigned.
- H+ [extracellular space] + rosuvastatin-glucuronide [extracellular space] -> H+ [cytosol] + rosuvastatin-glucuronide [cytosol]. Glucuronate transport in via proton symport rosuvastatin-glucuronide, no gene assigned.
- rosuvastatin [cytosol] -> rosuvastatin [extracellular space]. beta-glucuronidase reaction product export rosuvastatin, no gene assigned.
- R-6-Hydroxywarfarin Glucuronate [extracellular space] + H+ [extracellular space] -> R-6-Hydroxywarfarin Glucuronate [cytosol] + H+ [cytosol]. Glucuronate transport in via proton symport R-6-Hydroxywarfarin Glucuronate, no gene assigned.
- R-6-Hydroxywarfarin [cytosol] -> R-6-Hydroxywarfarin [extracellular space]. beta-glucuronidase reaction product export R-6-Hydroxywarfarin, no gene assigned.
- R-7-Hydroxy Warfarin Glucuronate [extracellular space] + H+ [extracellular space] -> R-7-Hydroxy Warfarin Glucuronate [cytosol] + H+ [cytosol]. Glucuronate transport in via proton symport R-7-Hydroxy Warfarin Glucuronate, no gene assigned.
- R-7-Hydroxywarfarin [cytosol] -> R-7-Hydroxywarfarin [extracellular space]. beta-glucuronidase reaction product export R-7-Hydroxywarfarin, no gene assigned.
- R-8-Hydroxywarfarin Glucuronate [extracellular space] + H+ [extracellular space] -> R-8-Hydroxywarfarin Glucuronate [cytosol] + H+ [cytosol]. Glucuronate transport in via proton symport R-8-Hydroxywarfarin Glucuronate, no gene assigned.
- R-8-Hydroxywarfarin [cytosol] -> R-8-Hydroxywarfarin [extracellular space]. beta-glucuronidase reaction product export R-8-Hydroxywarfarin, no gene assigned.
- Phosphoenolpyruvate [cytosol] + Salicin [extracellular space] -> Pyruvate [cytosol] + Salicin 6-phosphate [cytosol]. salicin transport via PEP:Pyr PTS, encoded by (SAG0085_RS113440 or SAG0085_RS121655) and (SAG0085_RS121655 or SAG0085_RS113440) and SAG0085_RS113595 and (SAG0085_RS113440 or SAG0085_RS121655) and unknown gene.
- Phosphoenolpyruvate [cytosol] + D-glucitol [extracellular space] -> Pyruvate [cytosol] + D-Sorbitol 6-phosphate [cytosol]. D sorbitol transport via PEPPyr PTS, encoded by SAG0085_RS113595 and unknown genes.
- Sb-611855 (Intermediate Of M3) [cytosol] -> Sb-611855 (Intermediate Of M3) [extracellular space]. beta-glucuronidase reaction product export Sb-611855 (Intermediate Of M3), no gene assigned.
- Sb_Y (Intermediate Of M4) [cytosol] -> Sb_Y (Intermediate Of M4) [extracellular space]. beta-glucuronidase reaction product export Sb_Y (Intermediate Of M4), no gene assigned.
- H+ [extracellular space] + SCH 488128 [extracellular space] -> H+ [cytosol] + SCH 488128 [cytosol]. Glucuronate transport in via proton symport SCH 488128, no gene assigned.
- H+ [extracellular space] + SCH 57871 Glucuronide [extracellular space] -> H+ [cytosol] + SCH 57871 Glucuronide [cytosol]. Glucuronate transport in via proton symport SCH 57871 Glucuronide, no gene assigned.
- SCH 57871 [cytosol] -> SCH 57871 [extracellular space]. beta-glucuronidase reaction product export SCH 57871, no gene assigned.
- H+ [extracellular space] + L-serine [extracellular space] <-> H+ [cytosol] + L-serine [cytosol]. L-serine reversible transport via proton symport, no gene assigned.
- H+ [extracellular space] + Nw 1689 Acyl Glucuronide [extracellular space] -> H+ [cytosol] + Nw 1689 Acyl Glucuronide [cytosol]. Glucuronate transport in via proton symport Nw 1689 Acyl Glucuronide, no gene assigned.
- Nw 1689 (N-Dealkylated Safinamide) [cytosol] -> Nw 1689 (N-Dealkylated Safinamide) [extracellular space]. beta-glucuronidase reaction product export Nw 1689 (N-Dealkylated Safinamide), no gene assigned.
- H+ [extracellular space] + Sulfathiazole Glucuronide [extracellular space] -> H+ [cytosol] + Sulfathiazole Glucuronide [cytosol]. Glucuronate transport in via proton symport Sulfathiazole Glucuronide, no gene assigned.
- Sulfathiazole [cytosol] -> Sulfathiazole [extracellular space]. beta-glucuronidase reaction product export Sulfathiazole, no gene assigned.
- H+ [extracellular space] + simvastatin-acyl-glucuronide [extracellular space] -> H+ [cytosol] + simvastatin-acyl-glucuronide [cytosol]. Glucuronate transport in via proton symport simvastatin-acyl-glucuronide, no gene assigned.
- H+ [extracellular space] + 2-Sulfamoylacetylphenol Glucuronide [extracellular space] -> H+ [cytosol] + 2-Sulfamoylacetylphenol Glucuronide [cytosol]. Glucuronate transport in via proton symport 2-Sulfamoylacetylphenol Glucuronide, no gene assigned.
- 2-Sulfamoylacetylphenol [cytosol] -> 2-Sulfamoylacetylphenol [extracellular space]. beta-glucuronidase reaction product export 2-Sulfamoylacetylphenol, no gene assigned.
- simvastatin dihydroxy acid form [cytosol] -> simvastatin dihydroxy acid form [extracellular space]. beta-glucuronidase reaction product export simvastatin dihydroxy acid form, no gene assigned.
- H+ [extracellular space] + SN38 glucuronide [extracellular space] -> H+ [cytosol] + SN38 glucuronide [cytosol]. Glucuronate transport in via proton symport SN38 glucuronide, no gene assigned.
- SN-38 [cytosol] -> SN-38 [extracellular space]. beta-glucuronidase reaction product export SN-38 (active metabolite of irinotecan), no gene assigned.
- H+ [extracellular space] + sulfate [extracellular space] <-> H+ [cytosol] + sulfate [cytosol]. sulfate transport in via proton symport, no gene assigned.
- ATP [cytosol] + H2O [cytosol] + Spermidine [extracellular space] -> ADP [cytosol] + H+ [cytosol] + phosphate [cytosol] + Spermidine [cytosol]. spermidine transport via ABC system (EC 3.6.3.31), encoded by unknown genes and SAG0085_RS118060 and SAG0085_RS118070 and SAG0085_RS118075 and SAG0085_RS118065.
- H+ [extracellular space] + Sulfinpyrazone Glucuronide [extracellular space] -> H+ [cytosol] + Sulfinpyrazone Glucuronide [cytosol]. Glucuronate transport in via proton symport Sulfinpyrazone Glucuronide, no gene assigned.
- H+ [extracellular space] + Sulfinpyrazone Sulfone Glucuronide [extracellular space] -> H+ [cytosol] + Sulfinpyrazone Sulfone Glucuronide [cytosol]. Glucuronate transport in via proton symport Sulfinpyrazone Sulfone Glucuronide, no gene assigned.
- Sulfinpyrazone Sulfone [cytosol] -> Sulfinpyrazone Sulfone [extracellular space]. beta-glucuronidase reaction product export Sulfinpyrazone Sulfone, no gene assigned.
- Sulfinpyrazone [cytosol] -> Sulfinpyrazone [extracellular space]. beta-glucuronidase reaction product export Sulfinpyrazone, no gene assigned.
- H+ [extracellular space] + Sitagliptin M3 (Ether Glucuronide Conjugate Of A Hydroxylated Derivative) [extracellular space] -> H+ [cytosol] + Sitagliptin M3 (Ether Glucuronide Conjugate Of A Hydroxylated Derivative) [cytosol]. Glucuronate transport in via proton symport Sitagliptin M3 (Ether Glucuronide Conjugate Of A Hydroxylated Derivative), no gene assigned.
- H+ [extracellular space] + Sitagliptin M4 (N-Carbomyl Glucuronide Conjugate) [extracellular space] -> H+ [cytosol] + Sitagliptin M4 (N-Carbomyl Glucuronide Conjugate) [cytosol]. Glucuronate transport in via proton symport Sitagliptin M4 (N-Carbomyl Glucuronide Conjugate), no gene assigned.
- Sitagliptin [cytosol] -> Sitagliptin [extracellular space]. beta-glucuronidase reaction product export Sitagliptin, no gene assigned.
- Succinate [cytosol] <-> Succinate [extracellular space]. Succinate transport via diffusion, no gene assigned.
- Phosphoenolpyruvate [cytosol] + Sucrose [extracellular space] -> Pyruvate [cytosol] + Sucrose 6-phosphate [cytosol]. sucrose transport via PEP:Pyr PTS (EC 2.7.1.69), encoded by SAG0085_RS119645 and unknown gene and SAG0085_RS119645 and SAG0085_RS113595.
- S-4-Hydroxywarfarin Glucuronate [extracellular space] + H+ [extracellular space] -> S-4-Hydroxywarfarin Glucuronate [cytosol] + H+ [cytosol]. Glucuronate transport in via proton symport S-4-Hydroxywarfarin Glucuronate, no gene assigned.
- S-4-Hydroxywarfarin [cytosol] -> S-4-Hydroxywarfarin [extracellular space]. beta-glucuronidase reaction product export S-4-Hydroxywarfarin, no gene assigned.
- S-6-Hydroxywarfarin Glucuronate [extracellular space] + H+ [extracellular space] -> S-6-Hydroxywarfarin Glucuronate [cytosol] + H+ [cytosol]. Glucuronate transport in via proton symport S-6-Hydroxywarfarin Glucuronate, no gene assigned.
- S-6-Hydroxywarfarin [cytosol] -> S-6-Hydroxywarfarin [extracellular space]. beta-glucuronidase reaction product export S-6-Hydroxywarfarin, no gene assigned.
- H+ [extracellular space] + N-(2-Methyl-3-Chlorophenyl)-Anthranilic Acid [extracellular space] -> H+ [cytosol] + N-(2-Methyl-3-Chlorophenyl)-Anthranilic Acid [cytosol]. Glucuronate transport in via proton symport N-(2-Methyl-3-Chlorophenyl)-Anthranilic Acid, no gene assigned.
- H+ [extracellular space] + Troglitazone Glucuronide [extracellular space] -> H+ [cytosol] + Troglitazone Glucuronide [cytosol]. Glucuronate transport in via proton symport Troglitazone Glucuronide, no gene assigned.
- Troglitazone [cytosol] -> Troglitazone [extracellular space]. beta-glucuronidase reaction product export Troglitazone, no gene assigned.
- ATP [cytosol] + H2O [cytosol] + Thiamin [extracellular space] -> ADP [cytosol] + H+ [cytosol] + phosphate [cytosol] + Thiamin [cytosol]. thiamine transport via ABC system, encoded by unknown gene and SAG0085_RS113670 and SAG0085_RS0111570.
- H+ [extracellular space] + L-threonine [extracellular space] <-> H+ [cytosol] + L-threonine [cytosol]. L-threonine reversible transport via proton symport, no gene assigned.
- thiomethyl-sulphoxide-conjugate-acetaminophen [cytosol] -> thiomethyl-sulphoxide-conjugate-acetaminophen [extracellular space]. beta-glucuronidase reaction product export thiomethyl-sulphoxide-conjugate-acetaminophen, no gene assigned.
- Tolfenamic Acid 1A [cytosol] -> Tolfenamic Acid 1A [extracellular space]. beta-glucuronidase reaction product export Tolfenamic Acid 1A, no gene assigned.
- Tolfenamic Acid 1B [cytosol] -> Tolfenamic Acid 1B [extracellular space]. beta-glucuronidase reaction product export Tolfenamic Acid 1B, no gene assigned.
- Tolfenamic Acid 1X [cytosol] -> Tolfenamic Acid 1X [extracellular space]. beta-glucuronidase reaction product export Tolfenamic Acid 1X, no gene assigned.
- Tolfenamic Acid 2A [cytosol] -> Tolfenamic Acid 2A [extracellular space]. beta-glucuronidase reaction product export Tolfenamic Acid 2A, no gene assigned.
- Tolfenamic Acid 2 [cytosol] -> Tolfenamic Acid 2 [extracellular space]. beta-glucuronidase reaction product export Tolfenamic Acid 2, no gene assigned.
- Tolfenamic Acid 3 [cytosol] -> Tolfenamic Acid 3 [extracellular space]. beta-glucuronidase reaction product export Tolfenamic Acid 3, no gene assigned.
- Tolfenamic Acid 4 [cytosol] -> Tolfenamic Acid 4 [extracellular space]. beta-glucuronidase reaction product export Tolfenamic Acid 4, no gene assigned.
- H+ [extracellular space] + N-(2-Hydroxymethyl-3-Chlorophenyl)-Anthranilic Acid [extracellular space] -> H+ [cytosol] + N-(2-Hydroxymethyl-3-Chlorophenyl)-Anthranilic Acid [cytosol]. Glucuronate transport in via proton symport N-(2-Hydroxymethyl-3-Chlorophenyl)-Anthranilic Acid, no gene assigned.
- H+ [extracellular space] + N-(2-Hydroxymethyl-3-Chloro-4-Hydroxyphenyl)-Anthranilic Acid [extracellular space] -> H+ [cytosol] + N-(2-Hydroxymethyl-3-Chloro-4-Hydroxyphenyl)-Anthranilic Acid [cytosol]. Glucuronate transport in via proton symport N-(2-Hydroxymethyl-3-Chloro-4-Hydroxyphenyl)-Anthranilic Acid, no gene assigned.
- H+ [extracellular space] + N-(2-Formyl-3-Chlorophenyl) Anthranilic Acid [extracellular space] -> H+ [cytosol] + N-(2-Formyl-3-Chlorophenyl) Anthranilic Acid [cytosol]. Glucuronate transport in via proton symport N-(2-Formyl-3-Chlorophenyl) Anthranilic Acid, no gene assigned.
- H+ [extracellular space] + Tolfenamic Acid M4A [extracellular space] -> H+ [cytosol] + Tolfenamic Acid M4A [cytosol]. Glucuronate transport in via proton symport Tolfenamic Acid M4A, no gene assigned.
- H+ [extracellular space] + N-(2-Methyl-3- Chloro-4-Hydroxyphenyl)-Anthranilic Acid [extracellular space] -> H+ [cytosol] + N-(2-Methyl-3- Chloro-4-Hydroxyphenyl)-Anthranilic Acid [cytosol]. Glucuronate transport in via proton symport N-(2-Methyl-3- Chloro-4-Hydroxyphenyl)-Anthranilic Acid, no gene assigned.
- H+ [extracellular space] + Tolfenamic Acid M5A [extracellular space] -> H+ [cytosol] + Tolfenamic Acid M5A [cytosol]. Glucuronate transport in via proton symport Tolfenamic Acid M5A, no gene assigned.
- H+ [extracellular space] + Tolfenamic Acid M5B [extracellular space] -> H+ [cytosol] + Tolfenamic Acid M5B [cytosol]. Glucuronate transport in via proton symport Tolfenamic Acid M5B, no gene assigned.
- H+ [extracellular space] + N-(2-Carboxy-3-Chlorophenyl)-Anthranilic Acid [extracellular space] -> H+ [cytosol] + N-(2-Carboxy-3-Chlorophenyl)-Anthranilic Acid [cytosol]. Glucuronate transport in via proton symport N-(2-Carboxy-3-Chlorophenyl)-Anthranilic Acid, no gene assigned.
- H+ [extracellular space] + N-(2-Methyl-3-Chloro-4-Metoxyphenyl)-Anthranilic Acid [extracellular space] -> H+ [cytosol] + N-(2-Methyl-3-Chloro-4-Metoxyphenyl)-Anthranilic Acid [cytosol]. Glucuronate transport in via proton symport N-(2-Methyl-3-Chloro-4-Metoxyphenyl)-Anthranilic Acid, no gene assigned.
- Tolfenamic Acid [cytosol] -> Tolfenamic Acid [extracellular space]. beta-glucuronidase reaction product export Tolfenamic Acid, no gene assigned.
- H+ [extracellular space] + Telmisartan Glucuronide [extracellular space] -> H+ [cytosol] + Telmisartan Glucuronide [cytosol]. Glucuronate transport in via proton symport Telmisartan Glucuronide, no gene assigned.
- Telmisartan [cytosol] -> Telmisartan [extracellular space]. beta-glucuronidase reaction product export Telmisartan, no gene assigned.
- thiomethyl-conjugate-acetaminophen [cytosol] -> thiomethyl-conjugate-acetaminophen [extracellular space]. beta-glucuronidase reaction product export thiomethyl-conjugate-acetaminophen, no gene assigned.
- H+ [extracellular space] + Tolcapone N-Acetyl Amino Glucuronide [extracellular space] -> H+ [cytosol] + Tolcapone N-Acetyl Amino Glucuronide [cytosol]. Glucuronate transport in via proton symport Tolcapone N-Acetyl Amino Glucuronide, no gene assigned.
- Tolcapone N-Acetyl Amino Metabolite [cytosol] -> Tolcapone N-Acetyl Amino Metabolite [extracellular space]. beta-glucuronidase reaction product export Tolcapone N-Acetyl Amino Metabolite, no gene assigned.
- H+ [extracellular space] + Tolcapone Amine Glucuronide [extracellular space] -> H+ [cytosol] + Tolcapone Amine Glucuronide [cytosol]. Glucuronate transport in via proton symport Tolcapone Amine Glucuronide, no gene assigned.
- Tolcapone Amine Derivative [cytosol] -> Tolcapone Amine Derivative [extracellular space]. beta-glucuronidase reaction product export Tolcapone Amine Derivative, no gene assigned.
- H+ [extracellular space] + Tolcapone 3-Beta-D-Glucuronide [extracellular space] -> H+ [cytosol] + Tolcapone 3-Beta-D-Glucuronide [cytosol]. Glucuronate transport in via proton symport Tolcapone 3-Beta-D-Glucuronide, no gene assigned.
- Tolcapone [cytosol] -> Tolcapone [extracellular space]. beta-glucuronidase reaction product export Tolcapone?è, no gene assigned.
- Tempol Hydroxylamine [cytosol] -> Tempol Hydroxylamine [extracellular space]. beta-glucuronidase reaction product export Tempol Hydroxylamine, no gene assigned.
- H+ [extracellular space] + Tempol 1-O-Glucuronide And 4-O-Glucoside [extracellular space] -> H+ [cytosol] + Tempol 1-O-Glucuronide And 4-O-Glucoside [cytosol]. Glucuronate transport in via proton symport Tempol 1-O-Glucuronide And 4-O-Glucoside, no gene assigned.
- H+ [extracellular space] + Tempol 4-O-Glucuronide [extracellular space] -> H+ [cytosol] + Tempol 4-O-Glucuronide [cytosol]. Glucuronate transport in via proton symport Tempol 4-O-Glucuronide, no gene assigned.
- Tempol 4-O-Glucoside [cytosol] -> Tempol 4-O-Glucoside [extracellular space]. beta-glucuronidase reaction product export Tempol 4-O-Glucoside, no gene assigned.
- Phosphoenolpyruvate [cytosol] + Trehalose [extracellular space] -> Pyruvate [cytosol] + alpha,alpha-Trehalose 6-phosphate [cytosol]. trehalose transport via PEP:Pyr PTS (EC 2.7.1.69), encoded by unknown gene and SAG0085_RS112450 and SAG0085_RS113595 and SAG0085_RS112450.
- H+ [extracellular space] + L-tryptophan [extracellular space] <-> H+ [cytosol] + L-tryptophan [cytosol]. L-tryptophan reversible transport via proton symport, no gene assigned.
- H+ [extracellular space] + thiomethyl-sulphoxide-acetaminophen-glucuronide [extracellular space] -> H+ [cytosol] + thiomethyl-sulphoxide-acetaminophen-glucuronide [cytosol]. Glucuronate transport in via proton symport thiomethyl-sulphoxide-acetaminophen-glucuronide, no gene assigned.
- H+ [extracellular space] + uracil [extracellular space] -> H+ [cytosol] + uracil [cytosol]. uracil transport in via proton symport, encoded by SAG0085_RS115395.
- ATP [cytosol] + H2O [cytosol] + L-valine [extracellular space] -> ADP [cytosol] + H+ [cytosol] + phosphate [cytosol] + L-valine [cytosol]. L-valine transport via ABC system, encoded by SAG0085_RS116540 or SAG0085_RS116550 or SAG0085_RS116545 or SAG0085_RS116555.
- H+ [extracellular space] + L-valine [extracellular space] <-> H+ [cytosol] + L-valine [cytosol]. L-valine reversible transport via proton symport, encoded by SAG0085_RS121955 or SAG0085_RS116815.
- H+ [extracellular space] + Xanthine [extracellular space] -> H+ [cytosol] + Xanthine [cytosol]. xanthine transport in via proton symport, encoded by WP_000671521.1 or SAG0085_RS117950.
- Chloride [extracellular space] <-> Chloride [cytosol]. Major Facilitator(MFS) TCDB:2.A.1.14.6, encoded by SAG0085_RS115220 or SAG0085_RS116135.
- 7-Aminoclonazepam [extracellular space] <-> 7-Aminoclonazepam [cytosol]. 7-Aminoclonazepam transport, reversible, hypothetical reaction, no gene assigned.
- 7-Amino Nitrozepam [extracellular space] <-> 7-Amino Nitrozepam [cytosol]. 7-Amino Nitrozepam transport, reversible, hypothetical reaction, no gene assigned.
- Clonazepam [extracellular space] <-> Clonazepam [cytosol]. Clonazepam transport, reversible, hypothetical reaction, no gene assigned.
- Nitrosochloramphenicol [extracellular space] <-> Nitrosochloramphenicol [cytosol]. Nitrosochloramphenicol transport, reversible, hypothetical reaction, no gene assigned.
- Nitrazepam, Benzalin, Neozepam [extracellular space] <-> Nitrazepam, Benzalin, Neozepam [cytosol]. Nitrazepam transport, reversible, hypothetical reaction, no gene assigned.
- Chloramphenicol [cytosol] -> Chloramphenicol [extracellular space]. beta-glucuronidase reaction product export Chloramphenicol, no gene assigned.
- Chloramphenicol [extracellular space] <-> Chloramphenicol [cytosol]. Chloramphenicol transport, reversible, hypothetical reaction, no gene assigned.
- ATP [cytosol] + Cu2+ [extracellular space] + H2O [cytosol] -> ADP [cytosol] + Cu2+ [cytosol] + H+ [cytosol] + phosphate [cytosol]. Copper transport via ABC system (EC 3.6.3.4), encoded by SAG0085_RS120995 or WP_001245437.1 or SAG0085_RS116285 or SAG0085_RS121030 or SAG0085_RS121005.
- ATP [cytosol] + Cu2+ [cytosol] + H2O [cytosol] -> ADP [cytosol] + Cu2+ [extracellular space] + H+ [cytosol] + phosphate [cytosol]. Copper export via ATPase (EC 3.6.3, 3.6.3.4), encoded by WP_001245437.1 or SAG0085_RS120995 or SAG0085_RS116285 or SAG0085_RS121030 or SAG0085_RS121005.
- H+ [extracellular space] + Hesperetin 3-O-Glucuronide (Aglycone Of Hesperidin) [extracellular space] -> H+ [cytosol] + Hesperetin 3-O-Glucuronide (Aglycone Of Hesperidin) [cytosol]. Glucuronate transport in via proton symport Hesperetin 3-O-Glucuronide (Aglycone Of Hesperidin), no gene assigned.
- Hesperetin 3-O-Glucuronide (Aglycone Of Hesperidin) [cytosol] -> Hesperetin 3-O-Glucuronide (Aglycone Of Hesperidin) [extracellular space]. beta-glucuronidase reaction product export Hesperetin 3-O-Glucuronide (Aglycone Of Hesperidin), no gene assigned.
- H+ [extracellular space] + Hesperetin 7-O-Glucuronide (Aglycone Of Hesperidin) [extracellular space] -> H+ [cytosol] + Hesperetin 7-O-Glucuronide (Aglycone Of Hesperidin) [cytosol]. Glucuronate transport in via proton symport Hesperetin 7-O-Glucuronide (Aglycone Of Hesperidin), no gene assigned.
- Hesperetin 7-O-Glucuronide (Aglycone Of Hesperidin) [cytosol] -> Hesperetin 7-O-Glucuronide (Aglycone Of Hesperidin) [extracellular space]. beta-glucuronidase reaction product export Hesperetin 7-O-Glucuronide (Aglycone Of Hesperidin), no gene assigned.
- ATP [cytosol] + H2O [cytosol] + magnesium [extracellular space] -> ADP [cytosol] + H+ [cytosol] + magnesium [cytosol] + phosphate [cytosol]. magnesium transport via ABC system (EC 3.6.3.2), no gene assigned.
- magnesium [cytosol] <-> magnesium [extracellular space]. magnesium transport in/out via permease (no H+), encoded by (QOR44_RS04195 or WP_000812121.1) or (SAG0085_RS113850 or SAG0085_RS115685 or SAG0085_RS119715).
- ATP [cytosol] + H2O [cytosol] + D-ribose [cytosol] -> ADP [cytosol] + H+ [cytosol] + phosphate [cytosol] + D-ribose [extracellular space]. D-ribose transport out via ABC system, encoded by SAG0085_RS113070 and SAG0085_RS113055 and SAG0085_RS113065 and SAG0085_RS113060.
- ATP [cytosol] + H2O [cytosol] + D-ribose [extracellular space] -> ADP [cytosol] + H+ [cytosol] + phosphate [cytosol] + D-ribose [cytosol]. D-ribose transport via ABC system (EC 3.6.3.17), encoded by SAG0085_RS113060 and SAG0085_RS113065 and SAG0085_RS113055 and SAG0085_RS113070.
- H+ [extracellular space] + N-(2-Methyl-3-Chloro-5-Hydroxyphenyl)-Anthranilic Acid [extracellular space] -> H+ [cytosol] + N-(2-Methyl-3-Chloro-5-Hydroxyphenyl)-Anthranilic Acid [cytosol]. Glucuronate transport in via proton symport N-(2-Methyl-3-Chloro-5-Hydroxyphenyl)-Anthranilic Acid, no gene assigned.
- N-(2-Methyl-3-Chloro-5-Hydroxyphenyl)-Anthranilic Acid [cytosol] -> N-(2-Methyl-3-Chloro-5-Hydroxyphenyl)-Anthranilic Acid [extracellular space]. beta-glucuronidase reaction product export N-(2-Methyl-3-Chloro-5-Hydroxyphenyl)-Anthranilic Acid, no gene assigned.

Subsystem: Transport, extracellular